# Metabolic pathways - Shewanella sp. WE21 (part 3 of 8)
KEGG pathway shew01100
Organism: Shewanella sp. WE21 (Prokaryotes > Bacteria > other Gammaproteobacteria > Shewanella)
The steps and any description are KEGG's general ones. This genome's genes are matched to them by orthology.

Deoxyribonucleotide biosynthesis, ADP/GDP/CDP/UDP => dATP/dGTP/dCTP/dUTP (module M00053, complete in this genome):
Step 1: ADP <=> dADP. dADP + Thioredoxin disulfide + H2O <=> Thioredoxin + ADP (R02017, EC 1.17.4.1). Catalysed by ribonucleoside-diphosphate reductase alpha chain: CKQ84_20365; ribonucleoside-diphosphate reductase beta chain: CKQ84_20370.
Step 2: dADP <=> dATP. ATP + dADP <=> ADP + dATP (R01137, EC 2.7.4.6). Catalysed by nucleoside-diphosphate kinase: CKQ84_20775.
Step 3: New starting compound: GDP <=> dGDP. dGDP + Thioredoxin disulfide + H2O <=> GDP + Thioredoxin (R02019, EC 1.17.4.1). Catalysed by ribonucleoside-diphosphate reductase alpha chain: CKQ84_20365; ribonucleoside-diphosphate reductase beta chain: CKQ84_20370.
Step 4: dGDP <=> dGTP. ATP + dGDP <=> ADP + dGTP (R01857, EC 2.7.4.6). Catalysed by nucleoside-diphosphate kinase: CKQ84_20775.
Step 5: New starting compound: CDP <=> dCDP. dCDP + Thioredoxin disulfide + H2O <=> Thioredoxin + CDP (R02024, EC 1.17.4.1). Catalysed by ribonucleoside-diphosphate reductase alpha chain: CKQ84_20365; ribonucleoside-diphosphate reductase beta chain: CKQ84_20370.
Step 6: dCDP <=> dCTP. ATP + dCDP <=> ADP + dCTP (R02326, EC 2.7.4.6). Catalysed by nucleoside-diphosphate kinase: CKQ84_20775.
Step 7: New starting compound: UDP <=> dUDP. dUDP + Thioredoxin disulfide + H2O <=> Thioredoxin + UDP (R02018, EC 1.17.4.1). Catalysed by ribonucleoside-diphosphate reductase alpha chain: CKQ84_20365; ribonucleoside-diphosphate reductase beta chain: CKQ84_20370.
Step 8: dUDP <=> dUTP. ATP + dUDP <=> ADP + dUTP (R02331, EC 2.7.4.6). Catalysed by nucleoside-diphosphate kinase: CKQ84_20775.

Gluconeogenesis, oxaloacetate => fructose-6P (module M00003, complete in this genome):
Step 1: Oxaloacetate <=> Phosphoenolpyruvate. ATP + Oxaloacetate <=> ADP + Phosphoenolpyruvate + CO2 (R00341, EC 4.1.1.49). Catalysed by phosphoenolpyruvate carboxykinase (ATP): CKQ84_08960.
Step 2: Phosphoenolpyruvate <=> 2-Phospho-D-glycerate. 2-Phospho-D-glycerate <=> Phosphoenolpyruvate + H2O (R00658, EC 4.2.1.11). Catalysed by enolase 1/2/3: CKQ84_14135.
Step 3: 2-Phospho-D-glycerate <=> 3-Phospho-D-glycerate (R01518, EC 5.4.2.12). Catalysed by 2,3-bisphosphoglycerate-independent phosphoglycerate mutase: CKQ84_07980.
Step 4: 3-Phospho-D-glycerate <=> 3-Phospho-D-glyceroyl phosphate. ATP + 3-Phospho-D-glycerate <=> ADP + 3-Phospho-D-glyceroyl phosphate (R01512, EC 2.7.2.3). Catalysed by phosphoglycerate kinase: pgk (CKQ84_03340).
Step 5: 3-Phospho-D-glyceroyl phosphate <=> D-Glyceraldehyde 3-phosphate. D-Glyceraldehyde 3-phosphate + Orthophosphate + NAD+ <=> 3-Phospho-D-glyceroyl phosphate + NADH + H+ (R01061, EC 1.2.1.12). Catalysed by glyceraldehyde 3-phosphate dehydrogenase (phosphorylating): gap (CKQ84_19655), gap (CKQ84_19665).
Step 6: D-Glyceraldehyde 3-phosphate <=> Glycerone phosphate (R01015, EC 5.3.1.1). Catalysed by triosephosphate isomerase (TIM): CKQ84_13650.
Step 7: Glycerone phosphate + D-Glyceraldehyde 3-phosphate <=> D-Fructose 1,6-bisphosphate. D-Fructose 1,6-bisphosphate <=> Glycerone phosphate + D-Glyceraldehyde 3-phosphate (R01068, EC 4.1.2.13). Catalysed by fructose-bisphosphate aldolase, class II: CKQ84_03335.
Step 8: D-Fructose 1,6-bisphosphate <=> D-Fructose 6-phosphate. D-Fructose 1,6-bisphosphate + H2O <=> D-Fructose 6-phosphate + Orthophosphate (R00762, EC 3.1.3.11). Catalysed by fructose-1,6-bisphosphatase I: CKQ84_04295.

Ubiquinone biosynthesis, O2-independent, prokaryotes, chorismate (+ polyprenyl-PP) => ubiquinol (module M00989, complete in this genome):
Step 1: Chorismate <=> 4-Hydroxybenzoate. Reaction R01302 (CKQ84_08850), as in step 1 of module M00117.
Step 2: 4-Hydroxybenzoate + all-trans-Polyprenyl diphosphate <=> 4-Hydroxy-3-polyprenylbenzoate. Reaction R05000 (ubiA), as in step 2 of module M00117.
Step 3: 4-Hydroxy-3-polyprenylbenzoate <=> 2-Polyprenylphenol. Reaction R04985 (CKQ84_04975, CKQ84_03610), as in step 3 of module M00117.
Step 4: 2-Polyprenylphenol <=> 2-Polyprenyl-6-hydroxyphenol. 2-Polyprenylphenol + Prephenate + Acceptor <=> 2-Polyprenyl-6-hydroxyphenol + Phenylpyruvate + CO2 + Reduced acceptor (R13439, EC 1.97.1.15). Catalysed by 2-(all-trans-polyprenyl)phenol 6-hydroxylase (prephenate) UbiU: CKQ84_13835; 2-(all-trans-polyprenyl)phenol 6-hydroxylase (prephenate) UbiV: CKQ84_13830.
Step 5: 2-Polyprenyl-6-hydroxyphenol <=> 2-Polyprenyl-6-methoxyphenol. Reaction R08769 (CKQ84_20355), as in step 5 of module M00117.
Step 6: 2-Polyprenyl-6-methoxyphenol <=> 2-Methoxy-6-all-trans-polyprenyl-1,4-benzoquinol. 2-Polyprenyl-6-methoxyphenol + Prephenate + Acceptor <=> 2-Methoxy-6-all-trans-polyprenyl-1,4-benzoquinol + Phenylpyruvate + CO2 + Reduced acceptor (R13440, EC 1.97.1.15). Catalysed by 2-(all-trans-polyprenyl)phenol 6-hydroxylase (prephenate) UbiU: CKQ84_13835; 2-(all-trans-polyprenyl)phenol 6-hydroxylase (prephenate) UbiV: CKQ84_13830.
Step 7: 2-Methoxy-6-all-trans-polyprenyl-1,4-benzoquinol <=> 5-Methoxy-2-methyl-3-(all-trans-polyprenyl)benzene-1,4-diol. Reaction R09737 (CKQ84_10510), as in step 7 of module M00117.
Step 8: 5-Methoxy-2-methyl-3-(all-trans-polyprenyl)benzene-1,4-diol <=> 3-Demethylubiquinol. 5-Methoxy-2-methyl-3-(all-trans-polyprenyl)benzene-1,4-diol + Prephenate + Acceptor <=> 3-Demethylubiquinol + Phenylpyruvate + CO2 + Reduced acceptor (R13441, EC 1.97.1.15). Catalysed by 2-(all-trans-polyprenyl)phenol 6-hydroxylase (prephenate) UbiU: CKQ84_13835; 2-(all-trans-polyprenyl)phenol 6-hydroxylase (prephenate) UbiV: CKQ84_13830.
Step 9: 3-Demethylubiquinol <=> Ubiquinol. Reaction R12657 (CKQ84_20355), as in step 9 of module M00117.

Methylcitrate cycle (module M00982, complete in this genome):
Step 1: Oxaloacetate + Propanoyl-CoA <=> 2-Methylcitrate. 2-Methylcitrate + CoA <=> Propanoyl-CoA + Oxaloacetate + H2O (R00931, EC 2.3.3.5). Catalysed by 2-methylcitrate synthase: CKQ84_05835.
Step 2: 2-Methylcitrate <=> 2-Methyl-trans-aconitate. 2-Methylcitrate <=> 2-Methyl-trans-aconitate + H2O (R11263, EC 4.2.1.117). Catalysed by 2-methylcitrate dehydratase (2-methyl-trans-aconitate forming): acnD (CKQ84_05840).
Step 3: 2-Methyl-trans-aconitate <=> (Z)-But-2-ene-1,2,3-tricarboxylate (R11264, EC 5.3.3.-). Catalysed by 2-methylaconitate isomerase: prpF (CKQ84_05845).
Step 4: (Z)-But-2-ene-1,2,3-tricarboxylate <=> (2S,3R)-3-Hydroxybutane-1,2,3-tricarboxylate. (2S,3R)-3-Hydroxybutane-1,2,3-tricarboxylate <=> (Z)-But-2-ene-1,2,3-tricarboxylate + H2O (R04425, EC 4.2.1.99). Catalysed by aconitate hydratase 2 / 2-methylisocitrate dehydratase: acnB.
Step 5: (2S,3R)-3-Hydroxybutane-1,2,3-tricarboxylate <=> Succinate. (2S,3R)-3-Hydroxybutane-1,2,3-tricarboxylate <=> Pyruvate + Succinate (R00409, EC 4.1.3.30). Catalysed by isocitrate/methylisocitrate lyase: CKQ84_01110; methylisocitrate lyase: CKQ84_05830.
Step 6: Succinate <=> Fumarate. Reaction R02164 (CKQ84_05490, CKQ84_11230, CKQ84_21440, sdhB, sdhC, sdhD, frdB, CKQ84_05495, CKQ84_05500, CKQ84_11235), as in step 8 of module M00009.
Step 7: Fumarate <=> (S)-Malate. Reaction R01082 (CKQ84_18385, fumC), as in step 9 of module M00009.
Step 8: (S)-Malate <=> Oxaloacetate. Reaction R00342 (CKQ84_04120), as in step 10 of module M00009.

Shikimate pathway, phosphoenolpyruvate + erythrose-4P => chorismate (module M00022, complete in this genome):
Step 1: Phosphoenolpyruvate + D-Erythrose 4-phosphate <=> 2-Dehydro-3-deoxy-D-arabino-heptonate 7-phosphate. Phosphoenolpyruvate + D-Erythrose 4-phosphate + H2O <=> 2-Dehydro-3-deoxy-D-arabino-heptonate 7-phosphate + Orthophosphate (R01826, EC 2.5.1.54). Catalysed by 3-deoxy-7-phosphoheptulonate synthase: CKQ84_01500, CKQ84_04215, CKQ84_21310.
Step 2: 2-Dehydro-3-deoxy-D-arabino-heptonate 7-phosphate <=> 3-Dehydroquinate. 2-Dehydro-3-deoxy-D-arabino-heptonate 7-phosphate <=> 3-Dehydroquinate + Orthophosphate (R03083, EC 4.2.3.4). Catalysed by 3-dehydroquinate synthase: CKQ84_06165.
Step 3: 3-Dehydroquinate <=> 3-Dehydroshikimate. 3-Dehydroquinate <=> 3-Dehydroshikimate + H2O (R03084, EC 4.2.1.10). Catalysed by 3-dehydroquinate dehydratase II: aroQ (CKQ84_04945).
Step 4: 3-Dehydroshikimate <=> Shikimate. Shikimate + NADP+ <=> 3-Dehydroshikimate + NADPH + H+ (R02413, EC 1.1.1.25). Catalysed by shikimate dehydrogenase: CKQ84_07920.
Step 5: Shikimate <=> Shikimate 3-phosphate. ATP + Shikimate <=> ADP + Shikimate 3-phosphate (R02412, EC 2.7.1.71). Catalysed by shikimate kinase: CKQ84_06170.
Step 6: Shikimate 3-phosphate <=> 5-O-(1-Carboxyvinyl)-3-phosphoshikimate. Phosphoenolpyruvate + Shikimate 3-phosphate <=> Orthophosphate + 5-O-(1-Carboxyvinyl)-3-phosphoshikimate (R03460, EC 2.5.1.19). Catalysed by 3-phosphoshikimate 1-carboxyvinyltransferase: aroA (CKQ84_20315).
Step 7: 5-O-(1-Carboxyvinyl)-3-phosphoshikimate <=> Chorismate. 5-O-(1-Carboxyvinyl)-3-phosphoshikimate <=> Chorismate + Orthophosphate (R01714, EC 4.2.3.5). Catalysed by chorismate synthase: CKQ84_16545.

Pyridoxal phosphate biosynthesis, erythrose-4P => pyridoxal-P (module M00124, complete in this genome):
Step 1: D-Erythrose 4-phosphate <=> 4-Phospho-D-erythronate. D-Erythrose 4-phosphate + NAD+ + H2O <=> 4-Phospho-D-erythronate + NADH + H+ (R01825, EC 1.2.1.72). Catalysed by D-erythrose 4-phosphate dehydrogenase: gapA (CKQ84_03345).
Step 2: 4-Phospho-D-erythronate <=> 2-Oxo-3-hydroxy-4-phosphobutanoate. 4-Phospho-D-erythronate + NAD+ <=> 2-Oxo-3-hydroxy-4-phosphobutanoate + NADH + H+ (R04210, EC 1.1.1.290). Catalysed by erythronate-4-phosphate dehydrogenase: CKQ84_16580.
Step 3: 2-Oxo-3-hydroxy-4-phosphobutanoate <=> O-Phospho-4-hydroxy-L-threonine. O-Phospho-4-hydroxy-L-threonine + 2-Oxoglutarate <=> 2-Oxo-3-hydroxy-4-phosphobutanoate + L-Glutamate (R05085, EC 2.6.1.52). Catalysed by phosphoserine aminotransferase: CKQ84_20345.
Step 4: O-Phospho-4-hydroxy-L-threonine <=> 2-Amino-3-oxo-4-phosphonooxybutyrate. O-Phospho-4-hydroxy-L-threonine + NAD+ <=> 2-Amino-3-oxo-4-phosphonooxybutyrate + NADH + H+ (R05681, EC 1.1.1.262). Catalysed by 4-hydroxythreonine-4-phosphate dehydrogenase: pdxA (CKQ84_02565).
Step 5: 2-Amino-3-oxo-4-phosphonooxybutyrate <=> 3-Amino-2-oxopropyl phosphate. 2-Amino-3-oxo-4-phosphonooxybutyrate <=> 3-Amino-2-oxopropyl phosphate + CO2 (R07406, EC 1.1.1.262). Catalysed by 4-hydroxythreonine-4-phosphate dehydrogenase: pdxA.
Step 6: 3-Amino-2-oxopropyl phosphate <=> Pyridoxine phosphate. 3-Amino-2-oxopropyl phosphate + 1-Deoxy-D-xylulose 5-phosphate <=> Pyridoxine phosphate + Orthophosphate + 2 H2O (R05838, EC 2.6.99.2). Catalysed by pyridoxine 5-phosphate synthase: CKQ84_01550.
Step 7: Pyridoxine phosphate <=> Pyridoxal phosphate. Pyridoxine phosphate + Oxygen <=> Hydrogen peroxide + Pyridoxal phosphate (R00278, EC 1.4.3.5). Catalysed by pyridoxamine 5'-phosphate oxidase: pdxH (CKQ84_22485).

UDP-MurNAc biosynthesis, Fru-6P => UDP-MurNAc (module M00995, complete in this genome):
Step 1: D-Fructose 6-phosphate <=> D-Glucosamine 6-phosphate. L-Glutamine + D-Fructose 6-phosphate <=> L-Glutamate + D-Glucosamine 6-phosphate (R00768, EC 2.6.1.16). Catalysed by glutamine---fructose-6-phosphate transaminase (isomerizing): CKQ84_02050, glmS (CKQ84_07610).
Step 2: D-Glucosamine 6-phosphate <=> alpha-D-Glucosamine 1-phosphate. alpha-D-Glucosamine 1-phosphate <=> D-Glucosamine 6-phosphate (R02060, EC 5.4.2.10). Catalysed by phosphoglucosamine mutase: CKQ84_13645.
Step 3: alpha-D-Glucosamine 1-phosphate <=> N-Acetyl-alpha-D-glucosamine 1-phosphate. Acetyl-CoA + alpha-D-Glucosamine 1-phosphate <=> CoA + N-Acetyl-alpha-D-glucosamine 1-phosphate (R05332, EC 2.3.1.157). Catalysed by bifunctional UDP-N-acetylglucosamine pyrophosphorylase / glucosamine-1-phosphate N-acetyltransferase: glmU (CKQ84_07625).
Step 4: N-Acetyl-alpha-D-glucosamine 1-phosphate <=> UDP-N-acetyl-alpha-D-glucosamine. UTP + N-Acetyl-alpha-D-glucosamine 1-phosphate <=> Diphosphate + UDP-N-acetyl-alpha-D-glucosamine (R00416, EC 2.7.7.23). Catalysed by bifunctional UDP-N-acetylglucosamine pyrophosphorylase / glucosamine-1-phosphate N-acetyltransferase: glmU.
Step 5: UDP-N-acetyl-alpha-D-glucosamine <=> UDP-N-acetyl-3-(1-carboxyvinyl)-D-glucosamine. Phosphoenolpyruvate + UDP-N-acetyl-alpha-D-glucosamine <=> UDP-N-acetyl-3-(1-carboxyvinyl)-D-glucosamine + Orthophosphate (R00660, EC 2.5.1.7). Catalysed by UDP-N-acetylglucosamine 1-carboxyvinyltransferase: murA (CKQ84_11630).
Step 6: UDP-N-acetyl-3-(1-carboxyvinyl)-D-glucosamine <=> UDP-N-acetylmuramate. UDP-N-acetylmuramate + NAD+ <=> UDP-N-acetyl-3-(1-carboxyvinyl)-D-glucosamine + NADH + H+ (R03191, EC 1.3.1.98). Catalysed by UDP-N-acetylmuramate dehydrogenase: CKQ84_09175. Alternatively: UDP-N-acetylmuramate + NADP+ <=> UDP-N-acetyl-3-(1-carboxyvinyl)-D-glucosamine + NADPH + H+ (R03192, EC 1.3.1.98). Catalysed by UDP-N-acetylmuramate dehydrogenase: CKQ84_09175.

Tryptophan biosynthesis, chorismate => tryptophan (module M00023, complete in this genome):
Step 1: Chorismate <=> Anthranilate. Chorismate + Ammonia <=> Anthranilate + Pyruvate + H2O (R00985, EC 4.1.3.27). Catalysed by anthranilate synthase component I: CKQ84_16770; anthranilate synthase component II: CKQ84_16765. Alternatively: Chorismate + L-Glutamine <=> Anthranilate + Pyruvate + L-Glutamate (R00986, EC 4.1.3.27). Catalysed by anthranilate synthase component I: CKQ84_16770; anthranilate synthase component II: CKQ84_16765.
Step 2: Anthranilate <=> N-(5-Phospho-D-ribosyl)anthranilate. N-(5-Phospho-D-ribosyl)anthranilate + Diphosphate <=> Anthranilate + 5-Phospho-alpha-D-ribose 1-diphosphate (R01073, EC 2.4.2.18). Catalysed by anthranilate phosphoribosyltransferase: trpD (CKQ84_16760).
Step 3: N-(5-Phospho-D-ribosyl)anthranilate <=> 1-(2-Carboxyphenylamino)-1-deoxy-D-ribulose 5-phosphate (R03509, EC 5.3.1.24). Catalysed by indole-3-glycerol phosphate synthase / phosphoribosylanthranilate isomerase: CKQ84_16755.
Step 4: 1-(2-Carboxyphenylamino)-1-deoxy-D-ribulose 5-phosphate <=> Indoleglycerol phosphate. 1-(2-Carboxyphenylamino)-1-deoxy-D-ribulose 5-phosphate <=> Indoleglycerol phosphate + CO2 + H2O (R03508, EC 4.1.1.48). Catalysed by indole-3-glycerol phosphate synthase / phosphoribosylanthranilate isomerase: CKQ84_16755.
Step 5: Indoleglycerol phosphate <=> L-Tryptophan. L-Serine + Indoleglycerol phosphate <=> L-Tryptophan + D-Glyceraldehyde 3-phosphate + H2O (R02722, EC 4.2.1.20). Catalysed by tryptophan synthase alpha chain: CKQ84_16745; tryptophan synthase beta chain: trpB (CKQ84_16750).

Glyoxylate cycle (module M00012, complete in this genome):
Step 1: Acetyl-CoA + Oxaloacetate <=> Citrate. Reaction R00351 (gltA, CKQ84_05835), as in step 1 of module M00009.
Step 2: Citrate <=> cis-Aconitate. Reaction R01325 (acnB), as in step 2 of module M00009.
Step 3: cis-Aconitate <=> Isocitrate. Reaction R01900 (acnB), as in step 2 of module M00009.
Step 4: Isocitrate <=> Glyoxylate. Isocitrate <=> Succinate + Glyoxylate (R00479, EC 4.1.3.1). Catalysed by isocitrate/methylisocitrate lyase: CKQ84_01110.
Step 5: Acetyl-CoA + Glyoxylate <=> (S)-Malate. (S)-Malate + CoA <=> Acetyl-CoA + H2O + Glyoxylate (R00472, EC 2.3.3.9). Catalysed by malate synthase: CKQ84_01115.
Step 6: (S)-Malate <=> Oxaloacetate. Reaction R00342 (CKQ84_04120), as in step 10 of module M00009.

Pyrimidine deoxyribonucleotide biosynthesis, UDP => dTTP (module M00938, complete in this genome):
Step 1: UDP <=> dUDP. Reaction R02018 (CKQ84_20365, CKQ84_20370), as in step 7 of module M00053.
Step 2: dUDP <=> dUTP. Reaction R02331 (CKQ84_20775), as in step 8 of module M00053.
Step 3: dUTP <=> dUMP. dUTP + H2O <=> dUMP + Diphosphate (R02100, EC 3.6.1.23). Catalysed by dUTP diphosphatase: CKQ84_10245.
Step 4: dUMP <=> dTMP. dUMP + 5,10-Methylenetetrahydrofolate <=> Dihydrofolate + dTMP (R02101, EC 2.1.1.45). Catalysed by thymidylate synthase: CKQ84_01630.
Step 5: dTMP <=> dTDP. ATP + dTMP <=> ADP + dTDP (R02094, EC 2.7.4.9). Catalysed by dTMP kinase: CKQ84_21150.
Step 6: dTDP <=> dTTP. ATP + dTDP <=> ADP + dTTP (R02093, EC 2.7.4.6). Catalysed by nucleoside-diphosphate kinase: CKQ84_20775.

Guanine ribonucleotide biosynthesis, IMP => GDP,GTP (module M00050, complete in this genome):
Step 1: IMP <=> Xanthosine 5'-phosphate. IMP + NAD+ + H2O <=> Xanthosine 5'-phosphate + NADH + H+ (R01130, EC 1.1.1.205). Catalysed by IMP dehydrogenase: CKQ84_15110.
Step 2: Xanthosine 5'-phosphate <=> GMP. ATP + Xanthosine 5'-phosphate + Ammonia <=> AMP + Diphosphate + GMP (R01230, EC 6.3.5.2). Catalysed by GMP synthase (glutamine-hydrolysing): CKQ84_03075, CKQ84_15115. Alternatively: ATP + Xanthosine 5'-phosphate + L-Glutamine + H2O <=> AMP + Diphosphate + GMP + L-Glutamate (R01231, EC 6.3.5.2). Catalysed by GMP synthase (glutamine-hydrolysing): CKQ84_03075, CKQ84_15115.
Step 3: GMP <=> GDP. ATP + GMP <=> ADP + GDP (R00332, EC 2.7.4.8). Catalysed by guanylate kinase: CKQ84_10150.
Step 4: GDP <=> GTP. ATP + GDP <=> ADP + GTP (R00330, EC 2.7.4.6). Catalysed by nucleoside-diphosphate kinase: CKQ84_20775.

Pyrimidine ribonucleotide biosynthesis, UMP => UDP/UTP,CDP/CTP (module M00052, complete in this genome):
Step 1: UMP <=> UDP. ATP + UMP <=> ADP + UDP (R00158, EC 2.7.4.22). Catalysed by uridylate kinase: CKQ84_00500.
Step 2: UDP <=> UTP. ATP + UDP <=> ADP + UTP (R00156, EC 2.7.4.6). Catalysed by nucleoside-diphosphate kinase: CKQ84_20775.
Step 3: UTP <=> CTP. ATP + UTP + Ammonia <=> ADP + Orthophosphate + CTP (R00571, EC 6.3.4.2). Catalysed by CTP synthase: pyrG (CKQ84_14130). Alternatively: ATP + UTP + L-Glutamine + H2O <=> ADP + Orthophosphate + CTP + L-Glutamate (R00573, EC 6.3.4.2). Catalysed by CTP synthase: pyrG.
Step 4: CTP <=> CDP. ATP + CDP <=> ADP + CTP (R00570, EC 2.7.4.6). Catalysed by nucleoside-diphosphate kinase: CKQ84_20775.

Tyrosine degradation, tyrosine => homogentisate (module M00044, complete in this genome):
Step 1: L-Tyrosine <=> 3-(4-Hydroxyphenyl)pyruvate. L-Tyrosine + 2-Oxoglutarate <=> 3-(4-Hydroxyphenyl)pyruvate + L-Glutamate (R00734, EC 2.6.1.1, 2.6.1.57, 2.6.1.9). Catalysed by aspartate aminotransferase: CKQ84_20320; histidinol-phosphate aminotransferase: CKQ84_08395, CKQ84_20980; aromatic-amino-acid transaminase: CKQ84_19685.
Step 2: 3-(4-Hydroxyphenyl)pyruvate <=> Homogentisate. 3-(4-Hydroxyphenyl)pyruvate + Oxygen <=> Homogentisate + CO2 (R02521, EC 1.13.11.27). Catalysed by 4-hydroxyphenylpyruvate dioxygenase: hppD (CKQ84_17250).
Step 3: Homogentisate <=> 4-Maleylacetoacetate. Homogentisate + Oxygen <=> 4-Maleylacetoacetate (R02519, EC 1.13.11.5). Catalysed by homogentisate 1,2-dioxygenase: CKQ84_17255.
Step 4: 4-Maleylacetoacetate <=> 4-Fumarylacetoacetate (R03181, EC 5.2.1.2). Catalysed by maleylacetoacetate isomerase: maiA (CKQ84_00320).
Step 5: 4-Fumarylacetoacetate <=> Acetoacetate + Fumarate. Acetoacetate + Fumarate <=> 4-Fumarylacetoacetate + H2O (R01364, EC 3.7.1.2). Catalysed by fumarylacetoacetate (FAA) hydrolase: CKQ84_00325.

NAD biosynthesis, aspartate => quinolinate => NAD (module M00115, complete in this genome):
Step 1: L-Aspartate <=> Iminoaspartate. L-Aspartate + Oxygen <=> Iminoaspartate + Hydrogen peroxide (R00481, EC 1.4.3.16). Catalysed by L-aspartate oxidase: CKQ84_01600.
Step 2: Iminoaspartate <=> Quinolinate. Quinolinate + 2 H2O + Orthophosphate <=> Iminoaspartate + Glycerone phosphate (R04292, EC 2.5.1.72). Catalysed by quinolinate synthase: CKQ84_19650.
Step 3: Quinolinate <=> Nicotinate D-ribonucleotide. Nicotinate D-ribonucleotide + Diphosphate + CO2 <=> Quinolinate + 5-Phospho-alpha-D-ribose 1-diphosphate (R03348, EC 2.4.2.19). Catalysed by nicotinate-nucleotide pyrophosphorylase (carboxylating): CKQ84_05380.
Step 4: Nicotinate D-ribonucleotide <=> Deamino-NAD+. ATP + Nicotinate D-ribonucleotide <=> Diphosphate + Deamino-NAD+ (R03005, EC 2.7.7.18). Catalysed by nicotinate-nucleotide adenylyltransferase: CKQ84_13470.
Step 5: Deamino-NAD+ <=> NAD+. ATP + Deamino-NAD+ + Ammonia <=> AMP + Diphosphate + NAD+ (R00189, EC 6.3.1.5). Catalysed by NAD+ synthase: nadE (CKQ84_17690).

Coenzyme A biosynthesis, pantothenate => CoA (module M00120, complete in this genome):
Step 1: Pantothenate <=> D-4'-Phosphopantothenate. ATP + Pantothenate <=> ADP + D-4'-Phosphopantothenate (R03018, EC 2.7.1.33). Catalysed by type I pantothenate kinase: CKQ84_09185.
Step 2: D-4'-Phosphopantothenate <=> (R)-4'-Phosphopantothenoyl-L-cysteine. CTP + D-4'-Phosphopantothenate + L-Cysteine <=> CMP + Diphosphate + (R)-4'-Phosphopantothenoyl-L-cysteine (R04231, EC 6.3.2.5). Catalysed by phosphopantothenoylcysteine decarboxylase / phosphopantothenate---cysteine ligase: coaBC (CKQ84_10250).
Step 3: (R)-4'-Phosphopantothenoyl-L-cysteine <=> Pantetheine 4'-phosphate. (R)-4'-Phosphopantothenoyl-L-cysteine <=> Pantetheine 4'-phosphate + CO2 (R03269, EC 4.1.1.36). Catalysed by phosphopantothenoylcysteine decarboxylase / phosphopantothenate---cysteine ligase: coaBC.
Step 4: Pantetheine 4'-phosphate <=> Dephospho-CoA. ATP + Pantetheine 4'-phosphate <=> Diphosphate + Dephospho-CoA (R03035, EC 2.7.7.3). Catalysed by pantetheine-phosphate adenylyltransferase: CKQ84_07375.
Step 5: Dephospho-CoA <=> CoA. ATP + Dephospho-CoA <=> ADP + CoA (R00130, EC 2.7.1.24). Catalysed by dephospho-CoA kinase: CKQ84_05410.

Biotin biosynthesis, pimeloyl-ACP/CoA => biotin (module M00123, complete in this genome):
Step 1: Pimeloyl-[acyl-carrier protein] <=> 8-Amino-7-oxononanoate. Pimeloyl-[acyl-carrier protein] + L-Alanine <=> 8-Amino-7-oxononanoate + Acyl-carrier protein + CO2 (R10124, EC 2.3.1.47). Catalysed by 8-amino-7-oxononanoate synthase: CKQ84_22540.
Step 2: New starting compound: Pimeloyl-CoA <=> 8-Amino-7-oxononanoate. Pimeloyl-CoA + L-Alanine <=> 8-Amino-7-oxononanoate + CoA + CO2 (R03210, EC 2.3.1.47). Catalysed by 8-amino-7-oxononanoate synthase: CKQ84_22540.
Step 3: 8-Amino-7-oxononanoate <=> 7,8-Diaminononanoate. S-Adenosyl-L-methionine + 8-Amino-7-oxononanoate <=> S-Adenosyl-4-methylthio-2-oxobutanoate + 7,8-Diaminononanoate (R03231, EC 2.6.1.62). Catalysed by adenosylmethionine---8-amino-7-oxononanoate aminotransferase: CKQ84_22550.
Step 4: 7,8-Diaminononanoate <=> Dethiobiotin. ATP + 7,8-Diaminononanoate + CO2 <=> ADP + Orthophosphate + Dethiobiotin (R03182, EC 6.3.3.3). Catalysed by dethiobiotin synthetase: bioD (CKQ84_22530).
Step 5: Dethiobiotin <=> Biotin. Dethiobiotin + Sulfur donor + 2 S-Adenosyl-L-methionine + 2 e- + 2 H+ <=> Biotin + 2 L-Methionine + 2 5'-Deoxyadenosine (R01078, EC 2.8.1.6). Catalysed by biotin synthase: bioB (CKQ84_22545).

Molybdenum cofactor biosynthesis, GTP => molybdenum cofactor (module M00880, complete in this genome):
Step 1: GTP <=> (8S)-3',8-Cyclo-7,8-dihydroguanosine 5'-triphosphate. GTP + S-Adenosyl-L-methionine + Reduced acceptor <=> (8S)-3',8-Cyclo-7,8-dihydroguanosine 5'-triphosphate + 5'-Deoxyadenosine + L-Methionine + Acceptor (R09394, EC 4.1.99.22). Catalysed by GTP 3',8-cyclase: moaA (CKQ84_07355), CKQ84_09695.
Step 2: (8S)-3',8-Cyclo-7,8-dihydroguanosine 5'-triphosphate <=> Precursor Z. (8S)-3',8-Cyclo-7,8-dihydroguanosine 5'-triphosphate + H2O <=> Precursor Z + Diphosphate (R11372, EC 4.6.1.17). Catalysed by cyclic pyranopterin monophosphate synthase: moaC (CKQ84_09700).
Step 3: Precursor Z <=> Molybdopterin. Precursor Z + 2 Thiocarboxy-[sulfur-carrier protein] <=> Molybdopterin + 2 Sulfur-carrier protein (R09395, EC 2.8.1.12). Catalysed by molybdopterin synthase catalytic subunit: CKQ84_09710.
Step 4: Molybdopterin <=> Adenylated molybdopterin. ATP + Molybdopterin <=> Diphosphate + Adenylated molybdopterin (R09726, EC 2.7.7.75). Catalysed by molybdopterin adenylyltransferase: CKQ84_08560.
Step 5: Adenylated molybdopterin <=> Molybdoenzyme molybdenum cofactor. Adenylated molybdopterin + Molybdate <=> Molybdoenzyme molybdenum cofactor + AMP + H2O (R09735, EC 2.10.1.1). Catalysed by molybdopterin molybdotransferase: CKQ84_07350, CKQ84_08880.

Adenine ribonucleotide biosynthesis, IMP => ADP,ATP (module M00049, complete in this genome):
Step 1: IMP <=> N6-(1,2-Dicarboxyethyl)-AMP. GTP + IMP + L-Aspartate <=> GDP + Orthophosphate + N6-(1,2-Dicarboxyethyl)-AMP (R01135, EC 6.3.4.4). Catalysed by adenylosuccinate synthase: CKQ84_11665, CKQ84_13880.
Step 2: N6-(1,2-Dicarboxyethyl)-AMP <=> AMP. N6-(1,2-Dicarboxyethyl)-AMP <=> Fumarate + AMP (R01083, EC 4.3.2.2). Catalysed by adenylosuccinate lyase: CKQ84_21255.
Step 3: AMP <=> ADP. ATP + AMP <=> 2 ADP (R00127, EC 2.7.4.3). Catalysed by adenylate kinase: CKQ84_17670.
Step 4: ADP <=> ATP. ATP + NDP <=> ADP + Nucleoside triphosphate (R00331, EC 2.7.4.6). Catalysed by nucleoside-diphosphate kinase: CKQ84_20775.

CMP-KDO biosynthesis, ribulose-5P => CMP-KDO (module M00063, complete in this genome):
Step 1: D-Ribulose 5-phosphate <=> D-Arabinose 5-phosphate. D-Arabinose 5-phosphate <=> D-Ribulose 5-phosphate (R01530, EC 5.3.1.13). Catalysed by arabinose-5-phosphate isomerase: CKQ84_11595.
Step 2: D-Arabinose 5-phosphate <=> 3-Deoxy-D-manno-octulosonate 8-phosphate. 3-Deoxy-D-manno-octulosonate 8-phosphate + Orthophosphate <=> Phosphoenolpyruvate + D-Arabinose 5-phosphate + H2O (R03254, EC 2.5.1.55). Catalysed by 2-dehydro-3-deoxyphosphooctonate aldolase (KDO 8-P synthase): CKQ84_03700.
Step 3: 3-Deoxy-D-manno-octulosonate 8-phosphate <=> 3-Deoxy-D-manno-octulosonate. 3-Deoxy-D-manno-octulosonate 8-phosphate + H2O <=> 3-Deoxy-D-manno-octulosonate + Orthophosphate (R03350, EC 3.1.3.45). Catalysed by 3-deoxy-D-manno-octulosonate 8-phosphate phosphatase (KDO 8-P phosphatase): CKQ84_11590.
Step 4: 3-Deoxy-D-manno-octulosonate <=> CMP-3-deoxy-D-manno-octulosonate. CTP + 3-Deoxy-D-manno-octulosonate <=> Diphosphate + CMP-3-deoxy-D-manno-octulosonate (R03351, EC 2.7.7.38). Catalysed by 3-deoxy-manno-octulosonate cytidylyltransferase (CMP-KDO synthetase): kdsB (CKQ84_20700).

C1-unit interconversion, prokaryotes (module M00140, complete in this genome):
Step 1: Tetrahydrofolate <=> 5,10-Methylenetetrahydrofolate. 5,10-Methylenetetrahydrofolate + Glycine + H2O <=> Tetrahydrofolate + L-Serine (R00945, EC 2.1.2.1). Catalysed by glycine hydroxymethyltransferase: glyA (CKQ84_14000).
Step 2: 5,10-Methylenetetrahydrofolate <=> 5,10-Methenyltetrahydrofolate. 5,10-Methylenetetrahydrofolate + NADP+ <=> 5,10-Methenyltetrahydrofolate + NADPH (R01220, EC 1.5.1.5). Catalysed by methylenetetrahydrofolate dehydrogenase (NADP+) / methenyltetrahydrofolate cyclohydrolase: CKQ84_23455.
Step 3: 5,10-Methenyltetrahydrofolate <=> 10-Formyltetrahydrofolate. 5,10-Methenyltetrahydrofolate + H2O <=> 10-Formyltetrahydrofolate + H+ (R01655, EC 3.5.4.9). Catalysed by methylenetetrahydrofolate dehydrogenase (NADP+) / methenyltetrahydrofolate cyclohydrolase: CKQ84_23455.
Step 4: 10-Formyltetrahydrofolate <=> Tetrahydrofolate. Tetrahydrofolate + Formate + ATP <=> ADP + Orthophosphate + 10-Formyltetrahydrofolate (R00943, EC 6.3.4.3). Catalysed by formate--tetrahydrofolate ligase: CKQ84_04735.

Histidine degradation, histidine => N-formiminoglutamate => glutamate (module M00045, complete in this genome):
Step 1: L-Histidine <=> Urocanate. L-Histidine <=> Urocanate + Ammonia (R01168, EC 4.3.1.3). Catalysed by histidine ammonia-lyase: hutH (CKQ84_08695), CKQ84_10055.
Step 2: Urocanate <=> 4-Imidazolone-5-propanoate. 4-Imidazolone-5-propanoate <=> Urocanate + H2O (R02914, EC 4.2.1.49). Catalysed by urocanate hydratase: CKQ84_08690.
Step 3: 4-Imidazolone-5-propanoate <=> N-Formimino-L-glutamate. 4-Imidazolone-5-propanoate + H2O <=> N-Formimino-L-glutamate (R02288, EC 3.5.2.7). Catalysed by imidazolonepropionase: CKQ84_08680.
Step 4: N-Formimino-L-glutamate <=> N-Formyl-L-glutamate. Reaction R02286. No gene is listed for this step.
Step 5: N-Formyl-L-glutamate <=> L-Glutamate. Reaction R00525. No gene is listed for this step.
* Alternative to steps 4-5: N-Formimino-L-glutamate <=> L-Glutamate. N-Formimino-L-glutamate + H2O <=> L-Glutamate + Formamide (R02285, EC 3.5.3.8). Catalysed by formiminoglutamase: CKQ84_10515.

Entner-Doudoroff pathway, glucose-6P => glyceraldehyde-3P + pyruvate (module M00008, complete in this genome):
Step 1: beta-D-Glucose 6-phosphate <=> D-Glucono-1,5-lactone 6-phosphate. Reaction R02736 (zwf), as in step 1 of module M00004.
Step 2: D-Glucono-1,5-lactone 6-phosphate <=> 6-Phospho-D-gluconate. Reaction R02035 (pgl), as in step 2 of module M00004.
Step 3: 6-Phospho-D-gluconate <=> 2-Dehydro-3-deoxy-6-phospho-D-gluconate. 6-Phospho-D-gluconate <=> 2-Dehydro-3-deoxy-6-phospho-D-gluconate + H2O (R02036, EC 4.2.1.12). Catalysed by phosphogluconate dehydratase: CKQ84_19550.
Step 4: 2-Dehydro-3-deoxy-6-phospho-D-gluconate <=> D-Glyceraldehyde 3-phosphate + Pyruvate (R05605, EC 4.1.2.14). Catalysed by 2-dehydro-3-deoxyphosphogluconate aldolase / (4S)-4-hydroxy-2-oxoglutarate aldolase: CKQ84_19555.

Assimilatory sulfate reduction, sulfate => H2S (module M00176, complete in this genome):
Step 1: Sulfate <=> Adenylyl sulfate. ATP + Sulfate <=> Diphosphate + Adenylyl sulfate (R00529, EC 2.7.7.4). Catalysed by sulfate adenylyltransferase subunit 1: CKQ84_12755; sulfate adenylyltransferase subunit 2: CKQ84_12750.
Step 2: Adenylyl sulfate <=> 3'-Phosphoadenylyl sulfate. ATP + Adenylyl sulfate <=> ADP + 3'-Phosphoadenylyl sulfate (R00509, EC 2.7.1.25). Catalysed by adenylylsulfate kinase: cysC (CKQ84_12765).
Step 3: 3'-Phosphoadenylyl sulfate <=> Sulfite. Thioredoxin + 3'-Phosphoadenylyl sulfate <=> Thioredoxin disulfide + Sulfite + Adenosine 3',5'-bisphosphate (R02021, EC 1.8.4.8). Catalysed by phosphoadenosine phosphosulfate reductase: CKQ84_12715.
Step 4: Sulfite <=> Hydrogen sulfide. Hydrogen sulfide + 3 NADP+ + 3 H2O <=> Sulfite + 3 NADPH + 3 H+ (R00858, EC 1.8.1.2). Catalysed by sulfite reductase (NADPH) flavoprotein alpha-component: CKQ84_12705; sulfite reductase (NADPH) hemoprotein beta-component: CKQ84_12710.

Glycine cleavage system (module M00621, complete in this genome):
Step 1: Glycine + Lipoylprotein <=> [Protein]-S8-aminomethyldihydrolipoyllysine + CO2 (R03425, EC 1.4.4.2). Catalysed by glycine cleavage system P protein (glycine dehydrogenase): CKQ84_04060.
Step 2: [Protein]-S8-aminomethyldihydrolipoyllysine + Tetrahydrofolate <=> Dihydrolipoylprotein + 5,10-Methylenetetrahydrofolate + Ammonia (R04125, EC 2.1.2.10). Catalysed by glycine cleavage system T protein (aminomethyltransferase): gcvT (CKQ84_04070).
Step 3: Dihydrolipoylprotein <=> Lipoylprotein. Dihydrolipoylprotein + NAD+ <=> Lipoylprotein + NADH + H+ (R03815, EC 1.8.1.4). Catalysed by dihydrolipoyl dehydrogenase: lpdA.
Step 4: From the substrate of step 2: Glycine + Tetrahydrofolate <=> Ammonia + 5,10-Methylenetetrahydrofolate. Glycine + Tetrahydrofolate + NAD+ <=> 5,10-Methylenetetrahydrofolate + Ammonia + CO2 + NADH + H+ (R01221, EC 1.4.1.27). Catalysed by glycine cleavage system P protein (glycine dehydrogenase): CKQ84_04060; dihydrolipoyl dehydrogenase: lpdA; glycine cleavage system T protein (aminomethyltransferase): gcvT; glycine cleavage system H protein: gcvH (CKQ84_04065).

Leucine biosynthesis, 2-oxoisovalerate => 2-oxoisocaproate (module M00432, complete in this genome):
Step 1: 3-Methyl-2-oxobutanoic acid + Acetyl-CoA <=> alpha-Isopropylmalate. alpha-Isopropylmalate + CoA <=> Acetyl-CoA + 3-Methyl-2-oxobutanoic acid + H2O (R01213, EC 2.3.3.13). Catalysed by 2-isopropylmalate synthase: CKQ84_10300.
Step 2: alpha-Isopropylmalate => (2R,3S)-3-Isopropylmalate. alpha-Isopropylmalate <=> 2-Isopropylmaleate + H2O (R03968, EC 4.2.1.33). Catalysed by 3-isopropylmalate/(R)-2-methylmalate dehydratase large subunit: leuC (CKQ84_10310); 3-isopropylmalate/(R)-2-methylmalate dehydratase small subunit: leuD (CKQ84_10315). Then: (2R,3S)-3-Isopropylmalate <=> 2-Isopropylmaleate + H2O (R04001, EC 4.2.1.33). Catalysed by 3-isopropylmalate/(R)-2-methylmalate dehydratase large subunit: leuC; 3-isopropylmalate/(R)-2-methylmalate dehydratase small subunit: leuD.
Step 3: (2R,3S)-3-Isopropylmalate <=> 4-Methyl-2-oxopentanoate. (2R,3S)-3-Isopropylmalate + NAD+ <=> (2S)-2-Isopropyl-3-oxosuccinate + NADH + H+ (R04426, EC 1.1.1.85). Catalysed by 3-isopropylmalate dehydrogenase: leuB (CKQ84_10305). Then: 4-Methyl-2-oxopentanoate + CO2 <=> (2S)-2-Isopropyl-3-oxosuccinate (R01652). Non-enzymatic.
